Transport, Inner Membrane in an organism or community that the file does not name (part 2 of 2)
Subsystem of lane121s003986_megahit (franciscozorrilla/soil_auxo), a genome-scale metabolic model of an organism or community that the file does not name. It holds 156 reactions and 69 genes.
The model file names no subsystems; reactions are grouped by the subsystem or pathway that their identifiers have in BiGG, VMH, KEGG or MetaCyc, so a group may be only a fragment of its pathway.

reaction | equation | compartment | EC | gene rule | PMID
Ornithine transport via ABC system (periplasm) | ATP [cytosol] + H2O [cytosol] + Ornithine [periplasm] → ADP [cytosol] + H+ [cytosol] + Ornithine [cytosol] + Phosphate [cytosol] | several | 3.6.3.21 | k141_62_flag_0_multi_264_0199_len_759741_459 | -
Orotate transport via proton symport (2 H) (periplasm) | 2 H+ [periplasm] + Orotate [periplasm] → 2 H+ [cytosol] + Orotate [cytosol] | several | - | k141_49_flag_1_multi_267_0000_len_207387_26 | -
Phosphatidate transport via ABC system (n-C12:0, periplasm) | ATP [cytosol] + H2O [cytosol] + 1,2-didodecanoyl-sn-glycerol 3-phosphate [cytosol] → ADP [cytosol] + H+ [cytosol] + 1,2-didodecanoyl-sn-glycerol 3-phosphate [periplasm] + Phosphate [cytosol] | several | - | k141_23_flag_0_multi_261_9546_len_69157_23 or k141_33_flag_0_multi_251_5326_len_54794_8 | -
Phosphatidate transport via ABC system (n-C14:0, periplasm) | ATP [cytosol] + H2O [cytosol] + 1,2-ditetradecanoyl-sn-glycerol 3-phosphate [cytosol] → ADP [cytosol] + H+ [cytosol] + 1,2-ditetradecanoyl-sn-glycerol 3-phosphate [periplasm] + Phosphate [cytosol] | several | - | k141_23_flag_0_multi_261_9546_len_69157_23 or k141_33_flag_0_multi_251_5326_len_54794_8 | -
Phosphatidate transport via ABC system (n-C14:1, periplasm) | ATP [cytosol] + H2O [cytosol] + 1,2-ditetradec-7-enoyl-sn-glycerol 3-phosphate [cytosol] → ADP [cytosol] + H+ [cytosol] + 1,2-ditetradec-7-enoyl-sn-glycerol 3-phosphate [periplasm] + Phosphate [cytosol] | several | - | k141_23_flag_0_multi_261_9546_len_69157_23 or k141_33_flag_0_multi_251_5326_len_54794_8 | -
Phosphatidate transport via ABC system (n-C16:0, periplasm) | ATP [cytosol] + H2O [cytosol] + 1,2-dihexadecanoyl-sn-glycerol 3-phosphate [cytosol] → ADP [cytosol] + H+ [cytosol] + 1,2-dihexadecanoyl-sn-glycerol 3-phosphate [periplasm] + Phosphate [cytosol] | several | - | k141_23_flag_0_multi_261_9546_len_69157_23 or k141_33_flag_0_multi_251_5326_len_54794_8 | -
Phosphatidate transport via ABC system (n-C16:1, periplasm) | ATP [cytosol] + H2O [cytosol] + 1,2-dihexadec-9-enoyl-sn-glycerol 3-phosphate [cytosol] → ADP [cytosol] + H+ [cytosol] + 1,2-dihexadec-9-enoyl-sn-glycerol 3-phosphate [periplasm] + Phosphate [cytosol] | several | - | k141_23_flag_0_multi_261_9546_len_69157_23 or k141_33_flag_0_multi_251_5326_len_54794_8 | -
Phosphatidate transport via ABC system (n-C18:0, periplasm) | ATP [cytosol] + H2O [cytosol] + 1,2-dioctadecanoyl-sn-glycerol 3-phosphate [cytosol] → ADP [cytosol] + H+ [cytosol] + 1,2-dioctadecanoyl-sn-glycerol 3-phosphate [periplasm] + Phosphate [cytosol] | several | - | k141_23_flag_0_multi_261_9546_len_69157_23 or k141_33_flag_0_multi_251_5326_len_54794_8 | -
Phosphatidate transport via ABC system (n-C18:1, periplasm) | ATP [cytosol] + H2O [cytosol] + 1,2-dioctadec-11-enoyl-sn-glycerol 3-phosphate [cytosol] → ADP [cytosol] + H+ [cytosol] + 1,2-dioctadec-11-enoyl-sn-glycerol 3-phosphate [periplasm] + Phosphate [cytosol] | several | - | k141_23_flag_0_multi_261_9546_len_69157_23 or k141_33_flag_0_multi_251_5326_len_54794_8 | -
Phosphatidylethanolamine transport via ABC system (n-C12:0, periplasm) | ATP [cytosol] + H2O [cytosol] + Phosphatidylethanolamine (didodecanoyl, n-C12:0) [cytosol] → ADP [cytosol] + H+ [cytosol] + Phosphatidylethanolamine (didodecanoyl, n-C12:0) [periplasm] + Phosphate [cytosol] | several | - | k141_23_flag_0_multi_261_9546_len_69157_23 or k141_33_flag_0_multi_251_5326_len_54794_8 | -
Phosphatidylethanolamine transport via ABC system (n-C14:0, periplasm) | ATP [cytosol] + H2O [cytosol] + Phosphatidylethanolamine (ditetradecanoyl, n-C14:0) [cytosol] → ADP [cytosol] + H+ [cytosol] + Phosphatidylethanolamine (ditetradecanoyl, n-C14:0) [periplasm] + Phosphate [cytosol] | several | - | k141_23_flag_0_multi_261_9546_len_69157_23 or k141_33_flag_0_multi_251_5326_len_54794_8 | -
Phosphatidylethanolamine transport via ABC system (n-C14:1, periplasm) | ATP [cytosol] + H2O [cytosol] + Phosphatidylethanolamine (ditetradec-7-enoyl, n-C14:1) [cytosol] → ADP [cytosol] + H+ [cytosol] + Phosphatidylethanolamine (ditetradec-7-enoyl, n-C14:1) [periplasm] + Phosphate [cytosol] | several | - | k141_23_flag_0_multi_261_9546_len_69157_23 or k141_33_flag_0_multi_251_5326_len_54794_8 | -
Phosphatidylethanolamine transport via ABC system (n-C16:0, periplasm) | ATP [cytosol] + H2O [cytosol] + Phosphatidylethanolamine (dihexadecanoyl, n-C16:0) [cytosol] → ADP [cytosol] + H+ [cytosol] + Phosphatidylethanolamine (dihexadecanoyl, n-C16:0) [periplasm] + Phosphate [cytosol] | several | - | k141_23_flag_0_multi_261_9546_len_69157_23 or k141_33_flag_0_multi_251_5326_len_54794_8 | -
Phosphatidylethanolamine transport via ABC system (n-C16:1, periplasm) | ATP [cytosol] + H2O [cytosol] + Phosphatidylethanolamine (dihexadec-9enoyl, n-C16:1) [cytosol] → ADP [cytosol] + H+ [cytosol] + Phosphatidylethanolamine (dihexadec-9enoyl, n-C16:1) [periplasm] + Phosphate [cytosol] | several | - | k141_23_flag_0_multi_261_9546_len_69157_23 or k141_33_flag_0_multi_251_5326_len_54794_8 | -
Phosphatidylethanolamine transport via ABC system (n-C18:0, periplasm) | ATP [cytosol] + H2O [cytosol] + Phosphatidylethanolamine (dioctadecanoyl, n-C18:0) [cytosol] → ADP [cytosol] + H+ [cytosol] + Phosphatidylethanolamine (dioctadecanoyl, n-C18:0) [periplasm] + Phosphate [cytosol] | several | - | k141_23_flag_0_multi_261_9546_len_69157_23 or k141_33_flag_0_multi_251_5326_len_54794_8 | -
Phosphatidylethanolamine transport via ABC system (n-C18:1, periplasm) | ATP [cytosol] + H2O [cytosol] + Phosphatidylethanolamine (dioctadec-11-enoyl, n-C18:1) [cytosol] → ADP [cytosol] + H+ [cytosol] + Phosphatidylethanolamine (dioctadec-11-enoyl, n-C18:1) [periplasm] + Phosphate [cytosol] | several | - | k141_23_flag_0_multi_261_9546_len_69157_23 or k141_33_flag_0_multi_251_5326_len_54794_8 | -
Phosphatidylglycerol transport via ABC system (n-C12:0, periplasm) | ATP [cytosol] + H2O [cytosol] + Phosphatidylglycerol (didodecanoyl, n-C12:0) [cytosol] → ADP [cytosol] + H+ [cytosol] + Phosphatidylglycerol (didodecanoyl, n-C12:0) [periplasm] + Phosphate [cytosol] | several | - | k141_23_flag_0_multi_261_9546_len_69157_23 or k141_33_flag_0_multi_251_5326_len_54794_8 | -
Phosphatidylglycerol transport via ABC system (n-C14:0, periplasm) | ATP [cytosol] + H2O [cytosol] + Phosphatidylglycerol (ditetradecanoyl, n-C14:0) [cytosol] → ADP [cytosol] + H+ [cytosol] + Phosphatidylglycerol (ditetradecanoyl, n-C14:0) [periplasm] + Phosphate [cytosol] | several | - | k141_23_flag_0_multi_261_9546_len_69157_23 or k141_33_flag_0_multi_251_5326_len_54794_8 | -
Phosphatidylglycerol transport via ABC system (n-C14:1, periplasm) | ATP [cytosol] + H2O [cytosol] + Phosphatidylglycerol (ditetradec-7-enoyl, n-C14:1) [cytosol] → ADP [cytosol] + H+ [cytosol] + Phosphatidylglycerol (ditetradec-7-enoyl, n-C14:1) [periplasm] + Phosphate [cytosol] | several | - | k141_23_flag_0_multi_261_9546_len_69157_23 or k141_33_flag_0_multi_251_5326_len_54794_8 | -
Phosphatidylglycerol transport via ABC system (n-C16:0, periplasm) | ATP [cytosol] + H2O [cytosol] + Phosphatidylglycerol (dihexadecanoyl, n-C16:0) [cytosol] → ADP [cytosol] + H+ [cytosol] + Phosphatidylglycerol (dihexadecanoyl, n-C16:0) [periplasm] + Phosphate [cytosol] | several | - | k141_23_flag_0_multi_261_9546_len_69157_23 or k141_33_flag_0_multi_251_5326_len_54794_8 | -
Phosphatidylglycerol transport via ABC system (n-C16:1, periplasm) | ATP [cytosol] + H2O [cytosol] + Phosphatidylglycerol (dihexadec-9-enoyl, n-C16:1) [cytosol] → ADP [cytosol] + H+ [cytosol] + Phosphatidylglycerol (dihexadec-9-enoyl, n-C16:1) [periplasm] + Phosphate [cytosol] | several | - | k141_23_flag_0_multi_261_9546_len_69157_23 or k141_33_flag_0_multi_251_5326_len_54794_8 | -
Phosphatidylglycerol transport via ABC system (n-C18:0, periplasm) | ATP [cytosol] + H2O [cytosol] + Phosphatidylglycerol (dioctadecanoyl, n-C18:0) [cytosol] → ADP [cytosol] + H+ [cytosol] + Phosphatidylglycerol (dioctadecanoyl, n-C18:0) [periplasm] + Phosphate [cytosol] | several | - | k141_23_flag_0_multi_261_9546_len_69157_23 or k141_33_flag_0_multi_251_5326_len_54794_8 | -
Phosphatidylglycerol transport via ABC system (n-C18:1, periplasm) | ATP [cytosol] + H2O [cytosol] + Phosphatidylglycerol (dioctadec-11-enoyl, n-C18:1) [cytosol] → ADP [cytosol] + H+ [cytosol] + Phosphatidylglycerol (dioctadec-11-enoyl, n-C18:1) [periplasm] + Phosphate [cytosol] | several | - | k141_23_flag_0_multi_261_9546_len_69157_23 or k141_33_flag_0_multi_251_5326_len_54794_8 | -
Phosphatidylglycerophosphate transport via ABC system (n-C12:0, periplasm) | ATP [cytosol] + H2O [cytosol] + Phosphatidylglycerophosphate (didodecanoyl, n-C12:0) [cytosol] → ADP [cytosol] + H+ [cytosol] + Phosphatidylglycerophosphate (didodecanoyl, n-C12:0) [periplasm] + Phosphate [cytosol] | several | - | k141_23_flag_0_multi_261_9546_len_69157_23 or k141_33_flag_0_multi_251_5326_len_54794_8 | -
Phosphatidylglycerophosphate transport via ABC system (n-C14:0, periplasm) | ATP [cytosol] + H2O [cytosol] + Phosphatidylglycerophosphate (ditetradecanoyl, n-C14:0) [cytosol] → ADP [cytosol] + H+ [cytosol] + Phosphatidylglycerophosphate (ditetradecanoyl, n-C14:0) [periplasm] + Phosphate [cytosol] | several | - | k141_23_flag_0_multi_261_9546_len_69157_23 or k141_33_flag_0_multi_251_5326_len_54794_8 | -
Phosphatidylglycerophosphate transport via ABC system (n-C14:1, periplasm) | ATP [cytosol] + H2O [cytosol] + Phosphatidylglycerophosphate (ditetradec-7-enoyl, n-C14:1) [cytosol] → ADP [cytosol] + H+ [cytosol] + Phosphatidylglycerophosphate (ditetradec-7-enoyl, n-C14:1) [periplasm] + Phosphate [cytosol] | several | - | k141_23_flag_0_multi_261_9546_len_69157_23 or k141_33_flag_0_multi_251_5326_len_54794_8 | -
Phosphatidylglycerophosphate transport via ABC system (n-C16:0, periplasm) | ATP [cytosol] + H2O [cytosol] + Phosphatidylglycerophosphate (dihexadecanoyl, n-C16:0) [cytosol] → ADP [cytosol] + H+ [cytosol] + Phosphatidylglycerophosphate (dihexadecanoyl, n-C16:0) [periplasm] + Phosphate [cytosol] | several | - | k141_23_flag_0_multi_261_9546_len_69157_23 or k141_33_flag_0_multi_251_5326_len_54794_8 | -
Phosphatidylglycerophosphate transport via ABC system (n-C16:1, periplasm) | ATP [cytosol] + H2O [cytosol] + Phosphatidylglycerophosphate (dihexadec-9-enoyl, n-C16:1) [cytosol] → ADP [cytosol] + H+ [cytosol] + Phosphatidylglycerophosphate (dihexadec-9-enoyl, n-C16:1) [periplasm] + Phosphate [cytosol] | several | - | k141_23_flag_0_multi_261_9546_len_69157_23 or k141_33_flag_0_multi_251_5326_len_54794_8 | -
Phosphatidylglycerophosphate transport via ABC system (n-C18:0, periplasm) | ATP [cytosol] + H2O [cytosol] + Phosphatidylglycerophosphate (dioctadecanoyl, n-C18:0) [cytosol] → ADP [cytosol] + H+ [cytosol] + Phosphatidylglycerophosphate (dioctadecanoyl, n-C18:0) [periplasm] + Phosphate [cytosol] | several | - | k141_23_flag_0_multi_261_9546_len_69157_23 or k141_33_flag_0_multi_251_5326_len_54794_8 | -
Phosphatidylglycerophosphate transport via ABC system (n-C18:1, periplasm) | ATP [cytosol] + H2O [cytosol] + Phosphatidylglycerophosphate (dioctadec-11-enoyl, n-C18:1) [cytosol] → ADP [cytosol] + H+ [cytosol] + Phosphatidylglycerophosphate (dioctadec-11-enoyl, n-C18:1) [periplasm] + Phosphate [cytosol] | several | - | k141_23_flag_0_multi_261_9546_len_69157_23 or k141_33_flag_0_multi_251_5326_len_54794_8 | -
Protoheme transport via ABC system (periplasm) | ATP [cytosol] + H2O [cytosol] + Protoheme [cytosol] → ADP [cytosol] + H+ [cytosol] + Protoheme [periplasm] + Phosphate [cytosol] | several | 3.6.3.41 | (k141_58_flag_0_multi_253_9677_len_93998_73 and k141_58_flag_0_multi_253_9677_len_93998_75 and k141_58_flag_0_multi_253_9677_len_93998_77) or (k141_58_flag_0_multi_253_9677_len_93998_75 and k141_58_flag_0_multi_253_9677_len_93998_76 and k141_58_flag_0_multi_253_9677_len_93998_77) | -
Inorganic diphosphatase (one proton translocation) (periplasm) | H2O [cytosol] + Diphosphate [cytosol] → H+ [periplasm] + 2 Phosphate [cytosol] | several | 3.6.1.1 | k141_60_flag_0_multi_259_7591_len_25947_8 | -
Na+/Propionate symporter (periplasm) | Sodium [periplasm] + Propionate (n-C3:0) [periplasm] → Sodium [cytosol] + Propionate (n-C3:0) [cytosol] | several | - | - | -
L-Prolinylglycine (Pro-Gly) transport via ABC system (periplasm) | ATP [cytosol] + H2O [cytosol] + L-Prolinylglycine [periplasm] → ADP [cytosol] + H+ [cytosol] + Phosphate [cytosol] + L-Prolinylglycine [cytosol] | several | - | - | -
L-proline reversible transport via proton symport (periplasm) | H+ [periplasm] + L-Proline [periplasm] → H+ [cytosol] + L-Proline [cytosol] | several | - | k141_31_flag_0_multi_264_9521_len_66572_41 or k141_74_flag_0_multi_276_0000_len_471354_246 | -
Putrescine transport via ABC system (periplasm) | ATP [cytosol] + H2O [cytosol] + Putrescine [periplasm] → ADP [cytosol] + H+ [cytosol] + Phosphate [cytosol] + Putrescine [cytosol] | several | 3.6.3.31 | k141_42_flag_0_multi_267_4685_len_96086_35 or k141_62_flag_0_multi_264_0199_len_759741_354 | -
Pyruvate transport via sodium symport | Sodium [periplasm] + Pyruvate [periplasm] → Sodium [cytosol] + Pyruvate [cytosol] | several | - | - | -
D-ribose transport via ABC system (periplasm) | ATP [cytosol] + H2O [cytosol] + D-Ribose [periplasm] → ADP [cytosol] + H+ [cytosol] + Phosphate [cytosol] + D-Ribose [cytosol] | several | 3.6.3.17 | k141_62_flag_0_multi_264_0199_len_759741_129 or k141_74_flag_0_multi_276_0000_len_471354_163 or (k141_74_flag_0_multi_276_0000_len_471354_162 and k141_74_flag_0_multi_276_0000_len_471354_286) or (k141_74_flag_0_multi_276_0000_len_471354_284 and k141_74_flag_0_multi_276_0000_len_471354_286) | -
Salmochelin S4 transport via ABC system periplasm | ATP [cytosol] + H2O [cytosol] + Salmochelin-S4 [cytosol] → ADP [cytosol] + H+ [cytosol] + Phosphate [cytosol] + Salmochelin-S4 [periplasm] | several | - | - | -
Shikimate transport in via proton symport (periplasm) | H+ [periplasm] + Shikimate [periplasm] → H+ [cytosol] + Shikimate [cytosol] | several | - | k141_74_flag_0_multi_276_0000_len_471354_246 | -
Sulfite transport via ABC system (periplasm) | ATP [cytosol] + H2O [cytosol] + Sulfite [periplasm] → ADP [cytosol] + H+ [cytosol] + Phosphate [cytosol] + Sulfite [cytosol] | several | - | k141_57_flag_0_multi_256_9665_len_387475_286 and k141_57_flag_0_multi_256_9665_len_387475_287 and k141_57_flag_0_multi_256_9665_len_387475_288 and k141_57_flag_0_multi_256_9665_len_387475_289 | -
Succinate transport via diffusion in (periplasm) | Succinate [periplasm] ⇌ Succinate [cytosol] | several | - | - | -
Succinate transport via proton symport (2 H) (periplasm) | 2 H+ [periplasm] + Succinate [periplasm] → 2 H+ [cytosol] + Succinate [cytosol] | several | - | k141_49_flag_1_multi_267_0000_len_207387_26 | -
Sulfoacetate transport via ABC system (periplasm) | ATP [cytosol] + H2O [cytosol] + Sulfoacetate [periplasm] → ADP [cytosol] + H+ [cytosol] + Phosphate [cytosol] + Sulfoacetate [cytosol] | several | - | k141_67_flag_1_multi_266_0000_len_248294_14 | -
L-valine transport via ABC system (periplasm) | ATP [cytosol] + H2O [cytosol] + L-Valine [periplasm] → ADP [cytosol] + H+ [cytosol] + Phosphate [cytosol] + L-Valine [cytosol] | several | - | k141_62_flag_0_multi_264_0199_len_759741_41 | -
D-xylose transport via ABC system (periplasm) | ATP [cytosol] + H2O [cytosol] + D-Xylose [periplasm] → ADP [cytosol] + H+ [cytosol] + Phosphate [cytosol] + D-Xylose [cytosol] | several | - | k141_31_flag_0_multi_264_9521_len_66572_58 and k141_49_flag_1_multi_267_0000_len_207387_2 and k141_49_flag_1_multi_267_0000_len_207387_3 | -
D-xylose transport in via proton symport (periplasm) | H+ [periplasm] + D-Xylose [periplasm] → H+ [cytosol] + D-Xylose [cytosol] | several | - | k141_62_flag_0_multi_264_0199_len_759741_327 | -
Zinc transport out via antiport (periplasm) | H+ [periplasm] + Potassium [periplasm] + Zinc [cytosol] → H+ [cytosol] + Potassium [cytosol] + Zinc [periplasm] | several | - | (k141_37_flag_0_multi_272_0000_len_139447_47 and k141_62_flag_0_multi_264_0199_len_759741_46) or (k141_37_flag_0_multi_272_0000_len_139447_47 and k141_62_flag_0_multi_264_0199_len_759741_46 and k141_62_flag_0_multi_264_0199_len_759741_483) or (k141_71_flag_0_multi_256_9951_len_625144_475 and k141_71_flag_0_multi_256_9951_len_625144_476 and k141_71_flag_0_multi_256_9951_len_625144_477) or (k141_62_flag_0_multi_264_0199_len_759741_483 and k141_71_flag_0_multi_256_9951_len_625144_475 and k141_71_flag_0_multi_256_9951_len_625144_476 and k141_71_flag_0_multi_256_9951_len_625144_477) | -
L-arabinose transport via ABC system (periplasm) | L-Arabinose [periplasm] + ATP [cytosol] + H2O [cytosol] → ADP [cytosol] + L-Arabinose [cytosol] + H+ [cytosol] + Phosphate [cytosol] | several | 3.6.3.17 | k141_59_flag_0_multi_267_0000_len_79718_31 and k141_59_flag_0_multi_267_0000_len_79718_32 and k141_59_flag_0_multi_267_0000_len_79718_33 | -
L-arabinose transport via proton antiport (periplasm) | L-Arabinose [cytosol] + H+ [periplasm] → L-Arabinose [periplasm] + H+ [cytosol] | several | - | k141_62_flag_0_multi_264_0199_len_759741_139 | -
L-arginine transport via ABC system (periplasm) | L-Arginine [periplasm] + ATP [cytosol] + H2O [cytosol] → ADP [cytosol] + L-Arginine [cytosol] + H+ [cytosol] + Phosphate [cytosol] | several | 3.6.3.21 | k141_62_flag_0_multi_264_0199_len_759741_459 | -
L-arginine transport out via proton antiport (cytoplasm to periplasm) | L-Arginine [cytosol] + H+ [periplasm] → L-Arginine [periplasm] + H+ [cytosol] | several | - | - | -
Choline transport via ABC system (periplasm) | ATP [cytosol] + Choline [periplasm] + H2O [cytosol] → ADP [cytosol] + Choline [cytosol] + H+ [cytosol] + Phosphate [cytosol] | several | - | (k141_49_flag_1_multi_267_0000_len_207387_59 and k141_49_flag_1_multi_267_0000_len_207387_60 and k141_49_flag_1_multi_267_0000_len_207387_61) or (k141_49_flag_1_multi_267_0000_len_207387_58 and k141_49_flag_1_multi_267_0000_len_207387_59 and k141_49_flag_1_multi_267_0000_len_207387_60 and k141_49_flag_1_multi_267_0000_len_207387_61) | -
Choline transport via proton antiport (periplasm) | Choline [cytosol] + H+ [periplasm] → Choline [periplasm] + H+ [cytosol] | several | - | - | -
D-arabinose transport via ABC system (periplasm) | D Arabinose [periplasm] + ATP [cytosol] + H2O [cytosol] → ADP [cytosol] + D Arabinose [cytosol] + H+ [cytosol] + Phosphate [cytosol] | several | - | k141_59_flag_0_multi_267_0000_len_79718_31 and k141_59_flag_0_multi_267_0000_len_79718_32 and k141_59_flag_0_multi_267_0000_len_79718_33 | -
D-arabinose transport via proton antiport (periplasm) | D Arabinose [cytosol] + H+ [periplasm] → D Arabinose [periplasm] + H+ [cytosol] | several | - | k141_62_flag_0_multi_264_0199_len_759741_139 | -
Iron (II) transport via ABC system (GTP) (periplasm) | Fe2+ [periplasm] + GTP [cytosol] + H2O [cytosol] → Fe2+ [cytosol] + GDP [cytosol] + H+ [cytosol] + Phosphate [cytosol] | several | - | k141_7_flag_0_multi_275_8384_len_20563_14 | -
Iron(II) transport out via antiport (periplasm) | Fe2+ [cytosol] + H+ [periplasm] + Potassium [periplasm] → Fe2+ [periplasm] + H+ [cytosol] + Potassium [cytosol] | several | - | (k141_37_flag_0_multi_272_0000_len_139447_47 and k141_62_flag_0_multi_264_0199_len_759741_46) or (k141_37_flag_0_multi_272_0000_len_139447_47 and k141_62_flag_0_multi_264_0199_len_759741_46 and k141_62_flag_0_multi_264_0199_len_759741_483) or (k141_71_flag_0_multi_256_9951_len_625144_475 and k141_71_flag_0_multi_256_9951_len_625144_476 and k141_71_flag_0_multi_256_9951_len_625144_477) or (k141_62_flag_0_multi_264_0199_len_759741_483 and k141_71_flag_0_multi_256_9951_len_625144_475 and k141_71_flag_0_multi_256_9951_len_625144_476 and k141_71_flag_0_multi_256_9951_len_625144_477) | -
Glycine betaine transport via ABC system (periplasm) | ATP [cytosol] + Glycine betaine [periplasm] + H2O [cytosol] → ADP [cytosol] + Glycine betaine [cytosol] + H+ [cytosol] + Phosphate [cytosol] | several | - | k141_49_flag_1_multi_267_0000_len_207387_60 or (k141_49_flag_1_multi_267_0000_len_207387_59 and k141_49_flag_1_multi_267_0000_len_207387_60 and k141_49_flag_1_multi_267_0000_len_207387_61) or (k141_49_flag_1_multi_267_0000_len_207387_58 and k141_49_flag_1_multi_267_0000_len_207387_59 and k141_49_flag_1_multi_267_0000_len_207387_60 and k141_49_flag_1_multi_267_0000_len_207387_61) | -
Glycine betaine transport via proton antiport (periplasm) | Glycine betaine [cytosol] + H+ [periplasm] → Glycine betaine [periplasm] + H+ [cytosol] | several | - | - | -
L-homoserineserine efflux via proton symport | H+ [periplasm] + L-Homoserine [cytosol] → H+ [cytosol] + L-Homoserine [periplasm] | several | - | k141_49_flag_1_multi_267_0000_len_207387_107 | -
L homoserine via proton symport | H+ [periplasm] + L-Homoserine [periplasm] → H+ [cytosol] + L-Homoserine [cytosol] | several | - | - | -
Melibiose transport in via symport (periplasm) | H+ [periplasm] + Melibiose [periplasm] → H+ [cytosol] + Melibiose [cytosol] | several | - | - | -
Melibiose transport in via antiport (periplasm) | H+ [periplasm] + Melibiose [cytosol] → H+ [cytosol] + Melibiose [periplasm] | several | - | k141_62_flag_0_multi_264_0199_len_759741_139 | -
Spermidine transport via ABC system (periplasm) | ATP [cytosol] + H2O [cytosol] + Spermidine [periplasm] → ADP [cytosol] + H+ [cytosol] + Phosphate [cytosol] + Spermidine [cytosol] | several | 3.6.3.31 | k141_42_flag_0_multi_267_4685_len_96086_35 or k141_62_flag_0_multi_264_0199_len_759741_354 | -
Spermidine transport out via proton antiport (periplasm) | H+ [periplasm] + Spermidine [cytosol] → H+ [cytosol] + Spermidine [periplasm] | several | - | k141_62_flag_0_multi_264_0199_len_759741_396 | -
L-threonine transport via ABC system (periplasm) | ATP [cytosol] + H2O [cytosol] + L-Threonine [periplasm] → ADP [cytosol] + H+ [cytosol] + Phosphate [cytosol] + L-Threonine [cytosol] | several | - | - | -
L-threonine efflux transport via proton antiport (periplasm) | H+ [periplasm] + L-Threonine [cytosol] → H+ [cytosol] + L-Threonine [periplasm] | several | - | k141_49_flag_1_multi_267_0000_len_207387_107 or k141_62_flag_0_multi_264_0199_len_759741_100 | -